One subsystem of Lactobacillus reuteri strain 117n (Tjmoutinho/Lactobacillus), a genome-scale metabolic model of Limosilactobacillus reuteri: 3 reactions and 1 gene.
The model file names no subsystems; reactions are grouped by the subsystem or pathway that their identifiers have in BiGG, VMH, KEGG or MetaCyc, so a group may be only a fragment of its pathway.

1. rxn07680, EC 1.1.1.211, 1.1.1.35
   NAD + 3-Hydroxy-OPC8-CoA <-> NADH + H+ + 3-Oxo-OPC8-CoA  (cytosol)
   Genes: 1598_._328_._peg_._96

2. rxn07688, EC 1.1.1.211, 1.1.1.35
   NAD + 3-Hydroxy-OPC4-CoA <-> NADH + H+ + 3-Oxo-OPC4-CoA  (cytosol)
   Genes: 1598_._328_._peg_._96

3. rxn07684, EC 1.1.1.211, 1.1.1.35
   NAD + 3-Hydroxy-OPC6-CoA <-> NADH + H+ + 3-Oxo-OPC6-CoA  (cytosol)
   Genes: 1598_._328_._peg_._96

Subsystem: alpha-Linolenic acid metabolism